AGORA2 Klebsiella pneumoniae subsp pneumoniae KPNIH1: Vitamin B6 metabolism
Organism: Klebsiella pneumoniae subsp pneumoniae KPNIH1
15 reactions and 28 genes.
Reactions are grouped by the subsystem they have in other AGORA2 strains.

reaction | equation | compartment | EC | gene rule | PMID
Erythrose 4-phosphate dehydrogenase | D-Erythrose 4-phosphate + H2O + NAD+ ⇌ 4-Phospho-D-erythronate + 2 H+ + NADH | cytoplasm | 1.2.1.72 | KPNIH1_RS12460 or KPNIH1_RS10705 or KPNIH1_RS13630 or KPNIH1_RS22760 | -
Erythronate 4-phosphate (4per) dehydrogenase | 4-Phospho-D-erythronate + NAD+ ⇌ H+ + NADH + 2-Oxo-3-hydroxy-4-phosphobutanoate | cytoplasm | 1.1.1.290 | 1087440.3.1006_3.peg or 1087440.3.2902_4.peg or 1087440.3.2903_4.peg or 1087440.3.4304_4.peg or 1087440.3.753_4.peg | -
O-Phospho-4-hydroxy-L-threonine:2-oxoglutarate aminotransferase | L-glutamate + 2-Oxo-3-hydroxy-4-phosphobutanoate ⇌ 2-Oxoglutarate + O-Phospho-4-hydroxy-L-threonine | cytoplasm | 2.6.1.52 | 1087440.3.231.peg | -
4-Hydroxy-L-threonine synthase | H2O + O-Phospho-4-hydroxy-L-threonine → 4-Hydroxy-L-threonine + phosphate | cytoplasm | 4.2.3.1 | WP_002887863.1 or KPNIH1_RS03825 | -
NAD-dependent threonine 4-phosphate dehydrogenase | NAD+ + O-Phospho-4-hydroxy-L-threonine ⇌ 2-Amino-3-oxo-4-phosphonooxybutyrate + H+ + NADH | cytoplasm | 1.1.1.262 | 1087440.3.1840_6.peg or 1087440.3.2726_7.peg | -
4-hydroxythreonine-4-phosphate dehydrogenase | 2-Amino-3-oxo-4-phosphonooxybutyrate + H+ → 3-Amino-2-oxopropyl phosphate + CO2 | cytoplasm | 1.1.1.262 | KPNIH1_RS04065 or KPNIH1_RS13200 or WP_004151623.1 | -
pyridoxine 5-phosphate synthase | 3-Amino-2-oxopropyl phosphate + 1-deoxy-D-xylulose 5-phosphate → 2 H2O + H+ + Pyridoxine 5-phosphate + phosphate | cytoplasm | 2.6.99.2 | 1087440.3.4084.peg | -
Pyridoxine 5-Phosphate Oxidase | O2 + Pyridoxine 5-phosphate → Hydrogen peroxide + Pyridoxal 5-phosphate | cytoplasm | 1.4.3.5 | 1087440.3.1340.peg | -
Pyridoxal 5-Phosphate Phosphatase | H2O + Pyridoxal 5-phosphate → phosphate + Pyridoxal | cytoplasm | 3.1.3.74 | 1087440.3.2994_16.peg | -
Pyridoxal Kinase | ATP + Pyridoxal → ADP + H+ + Pyridoxal 5-phosphate | cytoplasm | 2.7.1.35 | 1087440.3.1342_11.peg or 1087440.3.4120_11.peg | -
pyridoxine 5-phosphate oxidase (anaerboic | NAD+ + Pyridoxine 5-phosphate → H+ + NADH + Pyridoxal 5-phosphate | cytoplasm | 1.4.3.5 | - | -
4-(phosphonooxy)threonine:NAD oxidoreductase | NAD+ + O-Phospho-4-hydroxy-L-threonine ⇌ 3-Amino-2-oxopropyl phosphate + CO2 + NADH | cytoplasm | - | KPNIH1_RS13200 or WP_004151623.1 or KPNIH1_RS04065 | -
Pyridoxamine Kinase | ATP + Pyridoxamine → ADP + H+ + Pyridoxamine 5-phosphate | cytoplasm | 2.7.1.35 | KPNIH1_RS19355 or WP_002907739.1 or KPNIH1_RS15055 or KPNIH1_RS03820 or WP_002887853.1 | -
Pyridoxamine 5-Phosphate Oxidase | H2O + O2 + Pyridoxamine 5-phosphate → Hydrogen peroxide + Ammonium + Pyridoxal 5-phosphate | cytoplasm | 1.4.3.5 | KPNIH1_RS15065 | -
Pyridoxine Kinase | ATP + Pyridoxine → ADP + H+ + Pyridoxine 5-phosphate | cytoplasm | 2.7.1.35 | KPNIH1_RS15055 or KPNIH1_RS19355 or WP_002907739.1 or KPNIH1_RS03820 or WP_002887853.1 | -